Path2Models BMID000000141286: Pentose and glucuronate interconversions
Organism: Methanococcus maripaludis (strain S2 / LL)
2 reactions and 4 genes.
The model assigns no subsystems; reactions are grouped by the KEGG pathway of their KEGG reaction, so a group may be only a fragment of its pathway. Arrows are two-way because the pipeline did not curate directions.

1. D-Ribulose-5-phosphate 3-epimerase (MNXR4653_i), EC 5.1.3.1
   D-xylulose 5-phosphate(2-) <=> D-ribulose 5-phosphate(2-)  (intracellular)
   Genes: rpe or MetaCyc_GJ77_1145_MONOMER
   KEGG R01529

2. UTP:alpha-D-glucose-1-phosphate uridylyltransferase (MNXR37123_i), EC 2.7.7.9
   H(+) + diphosphate(3-) + UDP-D-glucose(2-) <=> H(+) + UTP (3-) + alpha-D-glucose 1-phosphate(2-)  (intracellular)
   Genes: galU or MetaCyc_GJ77_1122_MONOMER
   KEGG R00289

Genes: rpe, MetaCyc_GJ77_1145_MONOMER, galU, MetaCyc_GJ77_1122_MONOMER